Pseudomonas_aeruginosa_W70332_SEED_model (liaochen1988/Source_code_for_Pseudomonas_Metabolomics_Paper): Fatty acid elongation
Organism: Pseudomonas aeruginosa
19 reactions and 19 genes.
The model file names no subsystems; reactions are grouped by the subsystem or pathway that their identifiers have in BiGG, VMH, KEGG or MetaCyc, so a group may be only a fragment of its pathway.

- NAD + (S)-3-Hydroxyhexadecanoyl-CoA <=> NADH + H+ + 3-Oxopalmitoyl-CoA in the cytosol_0. (S)-3-Hydroxyhexadecanoyl-CoA:NAD+ oxidoreductase (EC 1.1.1.211, 1.1.1.35), encoded by (unknown gene and (fig|287.6630.peg.2783 or fig|287.6630.peg.3748 or fig|287.6630.peg.5947 or fig|287.6630.peg.3871 or fig|287.6630.peg.2049)) or (fig|287.6630.peg.3748 or fig|287.6630.peg.5947 or fig|287.6630.peg.2049 or fig|287.6630.peg.3871 or fig|287.6630.peg.2783).
- Acetyl-CoA + Myristoyl-CoA <=> CoA + 3-Oxopalmitoyl-CoA in the cytosol_0. myristoyl-CoA:acetylCoA C-myristoyltransferase (EC 2.3.1.155, 2.3.1.16), encoded by fig|287.6630.peg.1079 or fig|287.6630.peg.2784 or fig|287.6630.peg.3749 or fig|287.6630.peg.1553 or fig|287.6630.peg.2050 or fig|287.6630.peg.5520.
- Acetyl-CoA + Hexanoyl-CoA <=> CoA + 3-Oxooctanoyl-CoA in the cytosol_0. Hexanoyl-CoA:acetyl-CoA C-acyltransferase (EC 2.3.1.16), encoded by fig|287.6630.peg.3749 or fig|287.6630.peg.2784 or fig|287.6630.peg.1079 or fig|287.6630.peg.5520 or fig|287.6630.peg.2050 or fig|287.6630.peg.1553.
- NAD + (S)-Hydroxyoctanoyl-CoA <=> NADH + H+ + 3-Oxooctanoyl-CoA in the cytosol_0. (S)-Hydroxyoctanoyl-CoA:NAD+ oxidoreductase (EC 1.1.1.211, 1.1.1.35), encoded by ((fig|287.6630.peg.2783 or fig|287.6630.peg.3748 or fig|287.6630.peg.3871 or fig|287.6630.peg.2049 or fig|287.6630.peg.5947) and unknown gene) or (fig|287.6630.peg.2783 or fig|287.6630.peg.3871 or fig|287.6630.peg.2049 or fig|287.6630.peg.5947 or fig|287.6630.peg.3748).
- (S)-Hydroxydecanoyl-CoA <=> H2O + (2E)-Decenoyl-CoA in the cytosol_0. (S)-Hydroxydecanoyl-CoA hydro-lyase (EC 4.2.1.17, 4.2.1.74), encoded by fig|287.6630.peg.1581 or fig|287.6630.peg.3748 or fig|287.6630.peg.2408 or fig|287.6630.peg.2232 or fig|287.6630.peg.4930 or fig|287.6630.peg.4271 or fig|287.6630.peg.2049 or fig|287.6630.peg.4520 or fig|287.6630.peg.5947.
- (S)-3-Hydroxydodecanoyl-CoA <=> H2O + (2E)-Dodecenoyl-CoA in the cytosol_0. (S)-3-Hydroxydodecanoyl-CoA hydro-lyase (EC 4.2.1.17, 4.2.1.74), encoded by fig|287.6630.peg.3748 or fig|287.6630.peg.2408 or fig|287.6630.peg.2232 or fig|287.6630.peg.1581 or fig|287.6630.peg.2049 or fig|287.6630.peg.4271 or fig|287.6630.peg.4520 or fig|287.6630.peg.5947 or fig|287.6630.peg.4930.
- NAD + (S)-3-Hydroxytetradecanoyl-CoA <=> NADH + H+ + 3-Oxotetradecanoyl-CoA in the cytosol_0. (S)-3-Hydroxytetradecanoyl-CoA:NAD+ oxidoreductase (EC 1.1.1.211, 1.1.1.35), encoded by (unknown gene and (fig|287.6630.peg.2783 or fig|287.6630.peg.5947 or fig|287.6630.peg.3871 or fig|287.6630.peg.2049 or fig|287.6630.peg.3748)) or (fig|287.6630.peg.3871 or fig|287.6630.peg.2049 or fig|287.6630.peg.5947 or fig|287.6630.peg.3748 or fig|287.6630.peg.2783).
- Acetyl-CoA + Lauroyl-CoA <=> CoA + 3-Oxotetradecanoyl-CoA in the cytosol_0. Lauroyl-CoA:acetyl-CoA C-acyltransferase (EC 2.3.1.16), encoded by fig|287.6630.peg.1079 or fig|287.6630.peg.2784 or fig|287.6630.peg.3749 or fig|287.6630.peg.1553 or fig|287.6630.peg.2050 or fig|287.6630.peg.5520.
- (S)-3-Hydroxyhexadecanoyl-CoA <=> H2O + (2E)-Hexadecenoyl-CoA in the cytosol_0. (S)-3-Hydroxyhexadecanoyl-CoA hydro-lyase (EC 4.2.1.17, 4.2.1.74), encoded by fig|287.6630.peg.2408 or fig|287.6630.peg.2232 or fig|287.6630.peg.3748 or fig|287.6630.peg.1581 or fig|287.6630.peg.5947 or fig|287.6630.peg.2049 or fig|287.6630.peg.4271 or fig|287.6630.peg.4520 or fig|287.6630.peg.4930.
- NAD + (S)-Hydroxydecanoyl-CoA <=> NADH + H+ + 3-Oxodecanoyl-CoA in the cytosol_0. (S)-Hydroxydecanoyl-CoA:NAD+ oxidoreductase (EC 1.1.1.211, 1.1.1.35), encoded by (unknown gene and (fig|287.6630.peg.3748 or fig|287.6630.peg.5947 or fig|287.6630.peg.3871 or fig|287.6630.peg.2049 or fig|287.6630.peg.2783)) or (fig|287.6630.peg.2783 or fig|287.6630.peg.3748 or fig|287.6630.peg.5947 or fig|287.6630.peg.2049 or fig|287.6630.peg.3871).
- Acetyl-CoA + Octanoyl-CoA <=> CoA + 3-Oxodecanoyl-CoA in the cytosol_0. Octanoyl-CoA:acetyl-CoA C-acyltransferase (EC 2.3.1.16), encoded by fig|287.6630.peg.2784 or fig|287.6630.peg.1079 or fig|287.6630.peg.3749 or fig|287.6630.peg.2050 or fig|287.6630.peg.1553 or fig|287.6630.peg.5520.
- (S)-Hydroxyoctanoyl-CoA <=> H2O + (2E)-Octenoyl-CoA in the cytosol_0. (S)-Hydroxyoctanoyl-CoA hydro-lyase (EC 4.2.1.17, 4.2.1.74), encoded by fig|287.6630.peg.2408 or fig|287.6630.peg.2232 or fig|287.6630.peg.3748 or fig|287.6630.peg.1581 or fig|287.6630.peg.5947 or fig|287.6630.peg.2049 or fig|287.6630.peg.4520 or fig|287.6630.peg.4271 or fig|287.6630.peg.4930.
- Acetyl-CoA + Decanoyl-CoA <=> CoA + 3-Oxododecanoyl-CoA in the cytosol_0. Decanoyl-CoA:acetyl-CoA C-acyltransferase (EC 2.3.1.16), encoded by fig|287.6630.peg.5520 or fig|287.6630.peg.1553 or fig|287.6630.peg.2050 or fig|287.6630.peg.3749 or fig|287.6630.peg.1079 or fig|287.6630.peg.2784.
- NAD + (S)-3-Hydroxydodecanoyl-CoA <=> NADH + H+ + 3-Oxododecanoyl-CoA in the cytosol_0. (S)-3-Hydroxydodecanoyl-CoA:NAD+ oxidoreductase (EC 1.1.1.211, 1.1.1.35), encoded by (unknown gene and (fig|287.6630.peg.5947 or fig|287.6630.peg.3871 or fig|287.6630.peg.2049 or fig|287.6630.peg.3748 or fig|287.6630.peg.2783)) or (fig|287.6630.peg.2783 or fig|287.6630.peg.3748 or fig|287.6630.peg.5947 or fig|287.6630.peg.3871 or fig|287.6630.peg.2049).
- NAD + (S)-3-Hydroxyacyl-CoA <=> NADH + H+ + 3-Oxoacyl-CoA in the cytosol_0. (3S)-3-Hydroxyacyl-CoA:NAD+ oxidoreductase (EC 1.1.1.-, 1.1.1.211, 1.1.1.35), encoded by fig|287.6630.peg.2783 or fig|287.6630.peg.5947 or fig|287.6630.peg.2049 or fig|287.6630.peg.3871 or fig|287.6630.peg.3748.
- NAD + (S)-Hydroxyhexanoyl-CoA <=> NADH + H+ + 3-Oxohexanoyl-CoA in the cytosol_0. (S)-Hydroxyhexanoyl-CoA:NAD+ oxidoreductase (EC 1.1.1.211, 1.1.1.35), encoded by ((fig|287.6630.peg.2783 or fig|287.6630.peg.3748 or fig|287.6630.peg.2049 or fig|287.6630.peg.3871 or fig|287.6630.peg.5947) and unknown gene) or (fig|287.6630.peg.2783 or fig|287.6630.peg.5947 or fig|287.6630.peg.2049 or fig|287.6630.peg.3871 or fig|287.6630.peg.3748).
- Acetyl-CoA + Butyryl-CoA <=> CoA + 3-Oxohexanoyl-CoA in the cytosol_0. butanoyl CoA acetyl CoA C butanoyltransferase (EC 2.3.1.16, 2.3.1.9), encoded by (fig|287.6630.peg.5520 or fig|287.6630.peg.2050 or fig|287.6630.peg.1553 or fig|287.6630.peg.3749 or fig|287.6630.peg.1079 or fig|287.6630.peg.2784) or (fig|287.6630.peg.1553 or fig|287.6630.peg.1432 or fig|287.6630.peg.2784 or fig|287.6630.peg.1079 or fig|287.6630.peg.3458 or fig|287.6630.peg.3749).
- (S)-3-Hydroxytetradecanoyl-CoA <=> H2O + (2E)-Tetradecenoyl-CoA in the cytosol_0. (S)-3-Hydroxytetradecanoyl-CoA hydro-lyase (EC 4.2.1.17, 4.2.1.74), encoded by fig|287.6630.peg.4930 or fig|287.6630.peg.5947 or fig|287.6630.peg.2049 or fig|287.6630.peg.4520 or fig|287.6630.peg.4271 or fig|287.6630.peg.1581 or fig|287.6630.peg.2232 or fig|287.6630.peg.2408 or fig|287.6630.peg.3748.
- (S)-Hydroxyhexanoyl-CoA => (2E)-Hexenoyl-CoA + H2O in the cytosol_0. (S)-Hydroxyhexanoyl-CoA hydro-lyase (EC 4.2.1.-, 4.2.1.17, 4.2.1.74), encoded by unknown gene.